One subsystem of iMK_draft04 (jdtibochab/sensitivityAnalysis), a genome-scale metabolic model of an organism or community that the file does not name: 83 reactions and 12 genes.
The model file names no subsystems; reactions are grouped by the subsystem or pathway that their identifiers have in BiGG, VMH, KEGG or MetaCyc, so a group may be only a fragment of its pathway.

reaction | equation | compartment | EC | gene rule | PMID
Triacylglycerol acylhydrolase (16:1(9Z)/20:4(5Z,8Z,11Z,14Z)/20:4(5Z,8Z,11Z,14Z)) | H2O + Triacylglycerol (16:1(9Z)/20:4(5Z,8Z,11Z,14Z)/20:4(5Z,8Z,11Z,14Z)) => 1,2-Diacyl-sn-glycerol(16:1(9Z)/20:4(5Z,8Z,11Z,14Z)) + Arachidonic acid + H+ | cytosol | - | CylT006475-RA or CylT016048-RA or CylT016336-RA or CylT016585-RA or CylT017949-RA or CylT017950-RA or CylT019863-RA or CylT019866-RA or CylT021352-RA or CylT026847-RA or CylT026851-RA | -
Triacylglycerol acylhydrolase (16:1(9Z)/14:0/18:3(6Z,9Z,12Z)) | H2O + Triacylglycerol (16:1(9Z)/14:0/18:3(6Z,9Z,12Z)) => 1,2-Diacyl-sn-glycerol(16:1(9Z)/14:0) + Gamma-linolenic acid + H+ | cytosol | - | CylT006475-RA or CylT016048-RA or CylT016336-RA or CylT016585-RA or CylT017949-RA or CylT017950-RA or CylT019863-RA or CylT019866-RA or CylT021352-RA or CylT026847-RA or CylT026851-RA | -
Triacylglycerol acylhydrolase (16:0/16:0/18:3(6Z,9Z,12Z)) | H2O + Triacylglycerol (16:0/16:0/18:3(6Z,9Z,12Z)) => 1,2-Diacyl-sn-glycerol (dihexadecanoyl, n-C16:0) + Gamma-linolenic acid + H+ | cytosol | - | CylT006475-RA or CylT016048-RA or CylT016336-RA or CylT016585-RA or CylT017949-RA or CylT017950-RA or CylT019863-RA or CylT019866-RA or CylT021352-RA or CylT026847-RA or CylT026851-RA | -
Triacylglycerol acylhydrolase (14:0/20:4(5Z,8Z,11Z,14Z)/16:1(9Z)) | H2O + Triacylglycerol (14:0/20:4(5Z,8Z,11Z,14Z)/16:1(9Z)) => 1,2-Diacyl-sn-glycerol(14:0/20:4(5Z,8Z,11Z,14Z)) + H+ + Hexadecenoate (n-C16:1) | cytosol | - | CylT006475-RA or CylT016048-RA or CylT016336-RA or CylT016585-RA or CylT017949-RA or CylT017950-RA or CylT019863-RA or CylT019866-RA or CylT021352-RA or CylT026847-RA or CylT026851-RA | -
Triacylglycerol acylhydrolase (18:1(9Z)/16:1(9Z)/18:1(9Z)) | H2O + Triacylglycerol (18:1(9Z)/16:1(9Z)/18:1(9Z)) => 1,2-Diacyl-sn-glycerol (1-(9Z)-octadecenoyl,2-(9Z)-hexadecenoyl, 18:1(9Z)/16:1(9Z)) + H+ + Octadecenoate (n-C18:1) | cytosol | - | CylT006475-RA or CylT016048-RA or CylT016336-RA or CylT016585-RA or CylT017949-RA or CylT017950-RA or CylT019863-RA or CylT019866-RA or CylT021352-RA or CylT026847-RA or CylT026851-RA | -
Triacylglycerol acylhydrolase (18:1(9Z)/16:0/16:0) | H2O + Triacylglycerol (18:1(9Z)/16:0/16:0) => 1,2-Diacyl-sn-glycerol (1-(9Z)-octadecenoyl,2-hexadecanoyl, 18:1(9Z)/16:0) + H+ + Hexadecanoate (n-C16:0) | cytosol | - | CylT006475-RA or CylT016048-RA or CylT016336-RA or CylT016585-RA or CylT017949-RA or CylT017950-RA or CylT019863-RA or CylT019866-RA or CylT021352-RA or CylT026847-RA or CylT026851-RA | -
Triacylglycerol acylhydrolase (16:0/20:4(5Z,8Z,11Z,14Z)/16:0) | H2O + Triacylglycerol (16:0/20:4(5Z,8Z,11Z,14Z)/16:0) => 1,2-Diacyl-sn-glycerol(16:0/20:4(5Z,8Z,11Z,14Z)) + H+ + Hexadecanoate (n-C16:0) | cytosol | - | CylT006475-RA or CylT016048-RA or CylT016336-RA or CylT016585-RA or CylT017949-RA or CylT017950-RA or CylT019863-RA or CylT019866-RA or CylT021352-RA or CylT026847-RA or CylT026851-RA | -
Triacylglycerol acylhydrolase (16:1(9Z)/14:0/18:2(9Z,12Z)) | H2O + Triacylglycerol (16:1(9Z)/14:0/18:2(9Z,12Z)) => 1,2-Diacyl-sn-glycerol(16:1(9Z)/14:0) + H+ + Linoleic acid (all cis C18:2) n-6 | cytosol | - | CylT006475-RA or CylT016048-RA or CylT016336-RA or CylT016585-RA or CylT017949-RA or CylT017950-RA or CylT019863-RA or CylT019866-RA or CylT021352-RA or CylT026847-RA or CylT026851-RA | -
Triacylglycerol acylhydrolase (16:0/16:0/18:2(9Z,12Z)) | H2O + Triacylglycerol (16:0/16:0/18:2(9Z,12Z)) => 1,2-Diacyl-sn-glycerol (dihexadecanoyl, n-C16:0) + H+ + Linoleic acid (all cis C18:2) n-6 | cytosol | - | CylT006475-RA or CylT016048-RA or CylT016336-RA or CylT016585-RA or CylT017949-RA or CylT017950-RA or CylT019863-RA or CylT019866-RA or CylT021352-RA or CylT026847-RA or CylT026851-RA | -
Triacylglycerol acylhydrolase (18:2(9Z,12Z)/20:5(5Z,8Z,11Z,14Z,17Z)/20:4(5Z,8Z,11Z,14Z)) | H2O + Triacylglycerol (18:2(9Z,12Z)/20:5(5Z,8Z,11Z,14Z,17Z)/20:4(5Z,8Z,11Z,14Z)) => 1,2-Diacyl-sn-glycerol(18:2(9Z,12Z)/20:5(5Z,8Z,11Z,14Z,17Z)) + Arachidonic acid + H+ | cytosol | - | CylT006475-RA or CylT016048-RA or CylT016336-RA or CylT016585-RA or CylT017949-RA or CylT017950-RA or CylT019863-RA or CylT019866-RA or CylT021352-RA or CylT026847-RA or CylT026851-RA | -
Triacylglycerol acylhydrolase (18:2(9Z,12Z)/20:5(5Z,8Z,11Z,14Z,17Z)/18:2(9Z,12Z)) | H2O + Triacylglycerol (18:2(9Z,12Z)/20:5(5Z,8Z,11Z,14Z,17Z)/18:2(9Z,12Z)) => 1,2-Diacyl-sn-glycerol(18:2(9Z,12Z)/20:5(5Z,8Z,11Z,14Z,17Z)) + H+ + Linoleic acid (all cis C18:2) n-6 | cytosol | - | CylT006475-RA or CylT016048-RA or CylT016336-RA or CylT016585-RA or CylT017949-RA or CylT017950-RA or CylT019863-RA or CylT019866-RA or CylT021352-RA or CylT026847-RA or CylT026851-RA | -
Triacylglycerol acylhydrolase (18:2(9Z,12Z)/20:5(5Z,8Z,11Z,14Z,17Z)/18:3(6Z,9Z,12Z)) | H2O + Triacylglycerol (18:2(9Z,12Z)/20:5(5Z,8Z,11Z,14Z,17Z)/18:3(6Z,9Z,12Z)) => 1,2-Diacyl-sn-glycerol(18:2(9Z,12Z)/20:5(5Z,8Z,11Z,14Z,17Z)) + Gamma-linolenic acid + H+ | cytosol | - | CylT006475-RA or CylT016048-RA or CylT016336-RA or CylT016585-RA or CylT017949-RA or CylT017950-RA or CylT019863-RA or CylT019866-RA or CylT021352-RA or CylT026847-RA or CylT026851-RA | -
Triacylglycerol acylhydrolase (14:0/14:0/16:1(9Z)) | H2O + Triacylglycerol (14:0/14:0/16:1(9Z)) => 1,2-Diacyl-sn-glycerol (ditetradecanoyl, n-C14:0) + H+ + Hexadecenoate (n-C16:1) | cytosol | - | CylT006475-RA or CylT016048-RA or CylT016336-RA or CylT016585-RA or CylT017949-RA or CylT017950-RA or CylT019863-RA or CylT019866-RA or CylT021352-RA or CylT026847-RA or CylT026851-RA | -
Triacylglycerol acylhydrolase (16:0/14:0/16:0) | H2O + Triacylglycerol (16:0/14:0/16:0) => 1,2-Diacyl-sn-glycerol(16:0/14:0) + H+ + Hexadecanoate (n-C16:0) | cytosol | - | CylT006475-RA or CylT016048-RA or CylT016336-RA or CylT016585-RA or CylT017949-RA or CylT017950-RA or CylT019863-RA or CylT019866-RA or CylT021352-RA or CylT026847-RA or CylT026851-RA | -
Triacylglycerol acylhydrolase (22:6(4Z,7Z,10Z,13Z,16Z,19Z)/20:5(5Z,8Z,11Z,14Z,17Z)/20:4(5Z,8Z,11Z,14Z)) | H2O + Triacylglycerol (22:6(4Z,7Z,10Z,13Z,16Z,19Z)/20:5(5Z,8Z,11Z,14Z,17Z)/20:4(5Z,8Z,11Z,14Z)) => 1,2-Diacyl-sn-glycerol(22:6(4Z,7Z,10Z,13Z,16Z,19Z)/20:5(5Z,8Z,11Z,14Z,17Z)) + Arachidonic acid + H+ | cytosol | - | CylT006475-RA or CylT016048-RA or CylT016336-RA or CylT016585-RA or CylT017949-RA or CylT017950-RA or CylT019863-RA or CylT019866-RA or CylT021352-RA or CylT026847-RA or CylT026851-RA | -
Triacylglycerol acylhydrolase (22:6(4Z,7Z,10Z,13Z,16Z,19Z)/20:5(5Z,8Z,11Z,14Z,17Z)/22:6(4Z,7Z,10Z,13Z,16Z,19Z)) | H2O + Triacylglycerol (22:6(4Z,7Z,10Z,13Z,16Z,19Z)/20:5(5Z,8Z,11Z,14Z,17Z)/22:6(4Z,7Z,10Z,13Z,16Z,19Z)) => 1,2-Diacyl-sn-glycerol(22:6(4Z,7Z,10Z,13Z,16Z,19Z)/20:5(5Z,8Z,11Z,14Z,17Z)) + Cervonic acid, C22:6 n-3 + H+ | cytosol | - | CylT006475-RA or CylT016048-RA or CylT016336-RA or CylT016585-RA or CylT017949-RA or CylT017950-RA or CylT019863-RA or CylT019866-RA or CylT021352-RA or CylT026847-RA or CylT026851-RA | -
Triacylglycerol acylhydrolase (14:0/20:5(5Z,8Z,11Z,14Z,17Z)/18:3(6Z,9Z,12Z)) | H2O + Triacylglycerol (14:0/20:5(5Z,8Z,11Z,14Z,17Z)/18:3(6Z,9Z,12Z)) => 1,2-Diacyl-sn-glycerol(14:0/20:5(5Z,8Z,11Z,14Z,17Z)) + Gamma-linolenic acid + H+ | cytosol | - | CylT006475-RA or CylT016048-RA or CylT016336-RA or CylT016585-RA or CylT017949-RA or CylT017950-RA or CylT019863-RA or CylT019866-RA or CylT021352-RA or CylT026847-RA or CylT026851-RA | -
Triacylglycerol acylhydrolase (16:0/16:1(9Z)/18:3(6Z,9Z,12Z)) | H2O + Triacylglycerol (16:0/16:1(9Z)/18:3(6Z,9Z,12Z)) => 1,2-Diacyl-sn-glycerol(16:0/16:1(9Z)) + Gamma-linolenic acid + H+ | cytosol | - | CylT006475-RA or CylT016048-RA or CylT016336-RA or CylT016585-RA or CylT017949-RA or CylT017950-RA or CylT019863-RA or CylT019866-RA or CylT021352-RA or CylT026847-RA or CylT026851-RA | -
Triacylglycerol acylhydrolase (18:2(9Z,12Z)/16:0/16:1(9Z)) | H2O + Triacylglycerol (18:2(9Z,12Z)/16:0/16:1(9Z)) => 1,2-Diacyl-sn-glycerol(18:2(9Z,12Z)/16:0) + H+ + Hexadecenoate (n-C16:1) | cytosol | - | CylT006475-RA or CylT016048-RA or CylT016336-RA or CylT016585-RA or CylT017949-RA or CylT017950-RA or CylT019863-RA or CylT019866-RA or CylT021352-RA or CylT026847-RA or CylT026851-RA | -
Triacylglycerol acylhydrolase (14:0/20:5(5Z,8Z,11Z,14Z,17Z)/22:6(4Z,7Z,10Z,13Z,16Z,19Z)) | H2O + Triacylglycerol (14:0/20:5(5Z,8Z,11Z,14Z,17Z)/22:6(4Z,7Z,10Z,13Z,16Z,19Z)) => 1,2-Diacyl-sn-glycerol(14:0/20:5(5Z,8Z,11Z,14Z,17Z)) + Cervonic acid, C22:6 n-3 + H+ | cytosol | - | CylT006475-RA or CylT016048-RA or CylT016336-RA or CylT016585-RA or CylT017949-RA or CylT017950-RA or CylT019863-RA or CylT019866-RA or CylT021352-RA or CylT026847-RA or CylT026851-RA | -
Triacylglycerol acylhydrolase (14:0/20:5(5Z,8Z,11Z,14Z,17Z)/18:2(9Z,12Z)) | H2O + Triacylglycerol (14:0/20:5(5Z,8Z,11Z,14Z,17Z)/18:2(9Z,12Z)) => 1,2-Diacyl-sn-glycerol(14:0/20:5(5Z,8Z,11Z,14Z,17Z)) + H+ + Linoleic acid (all cis C18:2) n-6 | cytosol | - | CylT006475-RA or CylT016048-RA or CylT016336-RA or CylT016585-RA or CylT017949-RA or CylT017950-RA or CylT019863-RA or CylT019866-RA or CylT021352-RA or CylT026847-RA or CylT026851-RA | -
Triacylglycerol acylhydrolase (18:1(9Z)/20:5(5Z,8Z,11Z,14Z,17Z)/22:6(4Z,7Z,10Z,13Z,16Z,19Z)) | H2O + Triacylglycerol (18:1(9Z)/20:5(5Z,8Z,11Z,14Z,17Z)/22:6(4Z,7Z,10Z,13Z,16Z,19Z)) => 1,2-Diacyl-sn-glycerol(18:1(9Z)/20:5(5Z,8Z,11Z,14Z,17Z)) + Cervonic acid, C22:6 n-3 + H+ | cytosol | - | CylT006475-RA or CylT016048-RA or CylT016336-RA or CylT016585-RA or CylT017949-RA or CylT017950-RA or CylT019863-RA or CylT019866-RA or CylT021352-RA or CylT026847-RA or CylT026851-RA | -
Triacylglycerol acylhydrolase (16:1(9Z)/16:0/18:2(9Z,12Z)) | H2O + Triacylglycerol (16:1(9Z)/16:0/18:2(9Z,12Z)) => 1,2-Diacyl-sn-glycerol(16:1(9Z)/16:0) + H+ + Linoleic acid (all cis C18:2) n-6 | cytosol | - | CylT006475-RA or CylT016048-RA or CylT016336-RA or CylT016585-RA or CylT017949-RA or CylT017950-RA or CylT019863-RA or CylT019866-RA or CylT021352-RA or CylT026847-RA or CylT026851-RA | -
Triacylglycerol acylhydrolase (14:0/20:5(5Z,8Z,11Z,14Z,17Z)/20:4(5Z,8Z,11Z,14Z)) | H2O + Triacylglycerol (14:0/20:5(5Z,8Z,11Z,14Z,17Z)/20:4(5Z,8Z,11Z,14Z)) => 1,2-Diacyl-sn-glycerol(14:0/20:5(5Z,8Z,11Z,14Z,17Z)) + Arachidonic acid + H+ | cytosol | - | CylT006475-RA or CylT016048-RA or CylT016336-RA or CylT016585-RA or CylT017949-RA or CylT017950-RA or CylT019863-RA or CylT019866-RA or CylT021352-RA or CylT026847-RA or CylT026851-RA | -
Triacylglycerol acylhydrolase (14:0/20:5(5Z,8Z,11Z,14Z,17Z)/14:0) | H2O + Triacylglycerol (14:0/20:5(5Z,8Z,11Z,14Z,17Z)/14:0) => 1,2-Diacyl-sn-glycerol(14:0/20:5(5Z,8Z,11Z,14Z,17Z)) + H+ + Tetradecanoate (n-C14:0) | cytosol | - | CylT006475-RA or CylT016048-RA or CylT016336-RA or CylT016585-RA or CylT017949-RA or CylT017950-RA or CylT019863-RA or CylT019866-RA or CylT021352-RA or CylT026847-RA or CylT026851-RA | -
Triacylglycerol acylhydrolase (18:1(9Z)/16:0/16:1(9Z)) | H2O + Triacylglycerol (18:1(9Z)/16:0/16:1(9Z)) => 1,2-Diacyl-sn-glycerol (1-(9Z)-octadecenoyl,2-hexadecanoyl, 18:1(9Z)/16:0) + H+ + Hexadecenoate (n-C16:1) | cytosol | - | CylT006475-RA or CylT016048-RA or CylT016336-RA or CylT016585-RA or CylT017949-RA or CylT017950-RA or CylT019863-RA or CylT019866-RA or CylT021352-RA or CylT026847-RA or CylT026851-RA | -
Triacylglycerol acylhydrolase (16:1(9Z)/20:4(5Z,8Z,11Z,14Z)/16:0) | H2O + Triacylglycerol (16:1(9Z)/20:4(5Z,8Z,11Z,14Z)/16:0) => 1,2-Diacyl-sn-glycerol(16:1(9Z)/20:4(5Z,8Z,11Z,14Z)) + H+ + Hexadecanoate (n-C16:0) | cytosol | - | CylT006475-RA or CylT016048-RA or CylT016336-RA or CylT016585-RA or CylT017949-RA or CylT017950-RA or CylT019863-RA or CylT019866-RA or CylT021352-RA or CylT026847-RA or CylT026851-RA | -
Triacylglycerol acylhydrolase (16:1(9Z)/14:0/16:0) | H2O + Triacylglycerol (16:1(9Z)/14:0/16:0) => 1,2-Diacyl-sn-glycerol(16:1(9Z)/14:0) + H+ + Hexadecanoate (n-C16:0) | cytosol | - | CylT006475-RA or CylT016048-RA or CylT016336-RA or CylT016585-RA or CylT017949-RA or CylT017950-RA or CylT019863-RA or CylT019866-RA or CylT021352-RA or CylT026847-RA or CylT026851-RA | -
Triacylglycerol acylhydrolase (16:0/16:0/16:0) | H2O + Triacylglycerol (16:0/16:0/16:0) => 1,2-Diacyl-sn-glycerol (dihexadecanoyl, n-C16:0) + H+ + Hexadecanoate (n-C16:0) | cytosol | - | CylT006475-RA or CylT016048-RA or CylT016336-RA or CylT016585-RA or CylT017949-RA or CylT017950-RA or CylT019863-RA or CylT019866-RA or CylT021352-RA or CylT026847-RA or CylT026851-RA | -
Triacylglycerol acylhydrolase (16:0/20:5(5Z,8Z,11Z,14Z,17Z)/20:4(5Z,8Z,11Z,14Z)) | H2O + Triacylglycerol (16:0/20:5(5Z,8Z,11Z,14Z,17Z)/20:4(5Z,8Z,11Z,14Z)) => 1,2-Diacyl-sn-glycerol(16:0/20:5(5Z,8Z,11Z,14Z,17Z)) + Arachidonic acid + H+ | cytosol | - | CylT006475-RA or CylT016048-RA or CylT016336-RA or CylT016585-RA or CylT017949-RA or CylT017950-RA or CylT019863-RA or CylT019866-RA or CylT021352-RA or CylT026847-RA or CylT026851-RA | -
Triacylglycerol acylhydrolase (16:0/20:5(5Z,8Z,11Z,14Z,17Z)/18:3(6Z,9Z,12Z)) | H2O + Triacylglycerol (16:0/20:5(5Z,8Z,11Z,14Z,17Z)/18:3(6Z,9Z,12Z)) => 1,2-Diacyl-sn-glycerol(16:0/20:5(5Z,8Z,11Z,14Z,17Z)) + Gamma-linolenic acid + H+ | cytosol | - | CylT006475-RA or CylT016048-RA or CylT016336-RA or CylT016585-RA or CylT017949-RA or CylT017950-RA or CylT019863-RA or CylT019866-RA or CylT021352-RA or CylT026847-RA or CylT026851-RA | -
Triacylglycerol acylhydrolase (16:1(9Z)/16:1(9Z)/18:3(6Z,9Z,12Z)) | H2O + Triacylglycerol (16:1(9Z)/16:1(9Z)/18:3(6Z,9Z,12Z)) => 1,2-Diacyl-sn-glycerol (dihexadec-9-enoyl, n-C16:1) + Gamma-linolenic acid + H+ | cytosol | - | CylT006475-RA or CylT016048-RA or CylT016336-RA or CylT016585-RA or CylT017949-RA or CylT017950-RA or CylT019863-RA or CylT019866-RA or CylT021352-RA or CylT026847-RA or CylT026851-RA | -
Triacylglycerol acylhydrolase (16:0/20:5(5Z,8Z,11Z,14Z,17Z)/22:6(4Z,7Z,10Z,13Z,16Z,19Z)) | H2O + Triacylglycerol (16:0/20:5(5Z,8Z,11Z,14Z,17Z)/22:6(4Z,7Z,10Z,13Z,16Z,19Z)) => 1,2-Diacyl-sn-glycerol(16:0/20:5(5Z,8Z,11Z,14Z,17Z)) + Cervonic acid, C22:6 n-3 + H+ | cytosol | - | CylT006475-RA or CylT016048-RA or CylT016336-RA or CylT016585-RA or CylT017949-RA or CylT017950-RA or CylT019863-RA or CylT019866-RA or CylT021352-RA or CylT026847-RA or CylT026851-RA | -
Triacylglycerol acylhydrolase (16:0/20:5(5Z,8Z,11Z,14Z,17Z)/18:2(9Z,12Z)) | H2O + Triacylglycerol (16:0/20:5(5Z,8Z,11Z,14Z,17Z)/18:2(9Z,12Z)) => 1,2-Diacyl-sn-glycerol(16:0/20:5(5Z,8Z,11Z,14Z,17Z)) + H+ + Linoleic acid (all cis C18:2) n-6 | cytosol | - | CylT006475-RA or CylT016048-RA or CylT016336-RA or CylT016585-RA or CylT017949-RA or CylT017950-RA or CylT019863-RA or CylT019866-RA or CylT021352-RA or CylT026847-RA or CylT026851-RA | -
Triacylglycerol acylhydrolase (16:1(9Z)/16:1(9Z)/18:2(9Z,12Z)) | H2O + Triacylglycerol (16:1(9Z)/16:1(9Z)/18:2(9Z,12Z)) => 1,2-Diacyl-sn-glycerol (dihexadec-9-enoyl, n-C16:1) + H+ + Linoleic acid (all cis C18:2) n-6 | cytosol | - | CylT006475-RA or CylT016048-RA or CylT016336-RA or CylT016585-RA or CylT017949-RA or CylT017950-RA or CylT019863-RA or CylT019866-RA or CylT021352-RA or CylT026847-RA or CylT026851-RA | -
Triacylglycerol acylhydrolase (14:0/20:5(5Z,8Z,11Z,14Z,17Z)/16:0) | H2O + Triacylglycerol (14:0/20:5(5Z,8Z,11Z,14Z,17Z)/16:0) => 1,2-Diacyl-sn-glycerol(14:0/20:5(5Z,8Z,11Z,14Z,17Z)) + H+ + Hexadecanoate (n-C16:0) | cytosol | - | CylT006475-RA or CylT016048-RA or CylT016336-RA or CylT016585-RA or CylT017949-RA or CylT017950-RA or CylT019863-RA or CylT019866-RA or CylT021352-RA or CylT026847-RA or CylT026851-RA | -
Triacylglycerol acylhydrolase (18:1(9Z)/16:1(9Z)/16:1(9Z)) | H2O + Triacylglycerol (18:1(9Z)/16:1(9Z)/16:1(9Z)) => 1,2-Diacyl-sn-glycerol (1-(9Z)-octadecenoyl,2-(9Z)-hexadecenoyl, 18:1(9Z)/16:1(9Z)) + H+ + Hexadecenoate (n-C16:1) | cytosol | - | CylT006475-RA or CylT016048-RA or CylT016336-RA or CylT016585-RA or CylT017949-RA or CylT017950-RA or CylT019863-RA or CylT019866-RA or CylT021352-RA or CylT026847-RA or CylT026851-RA | -
Triacylglycerol acylhydrolase (16:1(9Z)/20:4(5Z,8Z,11Z,14Z)/16:1(9Z)) | H2O + Triacylglycerol (16:1(9Z)/20:4(5Z,8Z,11Z,14Z)/16:1(9Z)) => 1,2-Diacyl-sn-glycerol(16:1(9Z)/20:4(5Z,8Z,11Z,14Z)) + H+ + Hexadecenoate (n-C16:1) | cytosol | - | CylT006475-RA or CylT016048-RA or CylT016336-RA or CylT016585-RA or CylT017949-RA or CylT017950-RA or CylT019863-RA or CylT019866-RA or CylT021352-RA or CylT026847-RA or CylT026851-RA | -
Triacylglycerol acylhydrolase (16:0/16:1(9Z)/16:0) | H2O + Triacylglycerol (16:0/16:1(9Z)/16:0) => 1,2-Diacyl-sn-glycerol(16:0/16:1(9Z)) + H+ + Hexadecanoate (n-C16:0) | cytosol | - | CylT006475-RA or CylT016048-RA or CylT016336-RA or CylT016585-RA or CylT017949-RA or CylT017950-RA or CylT019863-RA or CylT019866-RA or CylT021352-RA or CylT026847-RA or CylT026851-RA | -
Triacylglycerol acylhydrolase (16:1(9Z)/14:0/16:1(9Z)) | H2O + Triacylglycerol (16:1(9Z)/14:0/16:1(9Z)) => 1,2-Diacyl-sn-glycerol(16:1(9Z)/14:0) + H+ + Hexadecenoate (n-C16:1) | cytosol | - | CylT006475-RA or CylT016048-RA or CylT016336-RA or CylT016585-RA or CylT017949-RA or CylT017950-RA or CylT019863-RA or CylT019866-RA or CylT021352-RA or CylT026847-RA or CylT026851-RA | -
Triacylglycerol acylhydrolase (16:1(9Z)/20:5(5Z,8Z,11Z,14Z,17Z)/18:3(6Z,9Z,12Z)) | H2O + Triacylglycerol (16:1(9Z)/20:5(5Z,8Z,11Z,14Z,17Z)/18:3(6Z,9Z,12Z)) => 1,2-Diacyl-sn-glycerol(16:1(9Z)/20:5(5Z,8Z,11Z,14Z,17Z)) + Gamma-linolenic acid + H+ | cytosol | - | CylT006475-RA or CylT016048-RA or CylT016336-RA or CylT016585-RA or CylT017949-RA or CylT017950-RA or CylT019863-RA or CylT019866-RA or CylT021352-RA or CylT026847-RA or CylT026851-RA | -
Triacylglycerol acylhydrolase (16:1(9Z)/20:5(5Z,8Z,11Z,14Z,17Z)/20:4(5Z,8Z,11Z,14Z)) | H2O + Triacylglycerol (16:1(9Z)/20:5(5Z,8Z,11Z,14Z,17Z)/20:4(5Z,8Z,11Z,14Z)) => 1,2-Diacyl-sn-glycerol(16:1(9Z)/20:5(5Z,8Z,11Z,14Z,17Z)) + Arachidonic acid + H+ | cytosol | - | CylT006475-RA or CylT016048-RA or CylT016336-RA or CylT016585-RA or CylT017949-RA or CylT017950-RA or CylT019863-RA or CylT019866-RA or CylT021352-RA or CylT026847-RA or CylT026851-RA | -
Triacylglycerol acylhydrolase (16:1(9Z)/20:5(5Z,8Z,11Z,14Z,17Z)/22:6(4Z,7Z,10Z,13Z,16Z,19Z)) | H2O + Triacylglycerol (16:1(9Z)/20:5(5Z,8Z,11Z,14Z,17Z)/22:6(4Z,7Z,10Z,13Z,16Z,19Z)) => 1,2-Diacyl-sn-glycerol(16:1(9Z)/20:5(5Z,8Z,11Z,14Z,17Z)) + Cervonic acid, C22:6 n-3 + H+ | cytosol | - | CylT006475-RA or CylT016048-RA or CylT016336-RA or CylT016585-RA or CylT017949-RA or CylT017950-RA or CylT019863-RA or CylT019866-RA or CylT021352-RA or CylT026847-RA or CylT026851-RA | -
Triacylglycerol acylhydrolase (16:1(9Z)/20:5(5Z,8Z,11Z,14Z,17Z)/18:2(9Z,12Z)) | H2O + Triacylglycerol (16:1(9Z)/20:5(5Z,8Z,11Z,14Z,17Z)/18:2(9Z,12Z)) => 1,2-Diacyl-sn-glycerol(16:1(9Z)/20:5(5Z,8Z,11Z,14Z,17Z)) + H+ + Linoleic acid (all cis C18:2) n-6 | cytosol | - | CylT006475-RA or CylT016048-RA or CylT016336-RA or CylT016585-RA or CylT017949-RA or CylT017950-RA or CylT019863-RA or CylT019866-RA or CylT021352-RA or CylT026847-RA or CylT026851-RA | -
Triacylglycerol acylhydrolase (16:1(9Z)/20:5(5Z,8Z,11Z,14Z,17Z)/18:1(9Z)) | H2O + Triacylglycerol (16:1(9Z)/20:5(5Z,8Z,11Z,14Z,17Z)/18:1(9Z)) => 1,2-Diacyl-sn-glycerol(16:1(9Z)/20:5(5Z,8Z,11Z,14Z,17Z)) + H+ + Octadecenoate (n-C18:1) | cytosol | - | CylT006475-RA or CylT016048-RA or CylT016336-RA or CylT016585-RA or CylT017949-RA or CylT017950-RA or CylT019863-RA or CylT019866-RA or CylT021352-RA or CylT026847-RA or CylT026851-RA | -
Triacylglycerol acylhydrolase (14:0/20:5(5Z,8Z,11Z,14Z,17Z)/16:1(9Z)) | H2O + Triacylglycerol (14:0/20:5(5Z,8Z,11Z,14Z,17Z)/16:1(9Z)) => 1,2-Diacyl-sn-glycerol(14:0/20:5(5Z,8Z,11Z,14Z,17Z)) + H+ + Hexadecenoate (n-C16:1) | cytosol | - | CylT006475-RA or CylT016048-RA or CylT016336-RA or CylT016585-RA or CylT017949-RA or CylT017950-RA or CylT019863-RA or CylT019866-RA or CylT021352-RA or CylT026847-RA or CylT026851-RA | -
Triacylglycerol acylhydrolase (16:0/20:5(5Z,8Z,11Z,14Z,17Z)/16:0) | H2O + Triacylglycerol (16:0/20:5(5Z,8Z,11Z,14Z,17Z)/16:0) => 1,2-Diacyl-sn-glycerol(16:0/20:5(5Z,8Z,11Z,14Z,17Z)) + H+ + Hexadecanoate (n-C16:0) | cytosol | - | CylT006475-RA or CylT016048-RA or CylT016336-RA or CylT016585-RA or CylT017949-RA or CylT017950-RA or CylT019863-RA or CylT019866-RA or CylT021352-RA or CylT026847-RA or CylT026851-RA | -
Triacylglycerol acylhydrolase (16:0/16:1(9Z)/16:1(9Z)) | H2O + Triacylglycerol (16:0/16:1(9Z)/16:1(9Z)) => 1,2-Diacyl-sn-glycerol(16:0/16:1(9Z)) + H+ + Hexadecenoate (n-C16:1) | cytosol | - | CylT006475-RA or CylT016048-RA or CylT016336-RA or CylT016585-RA or CylT017949-RA or CylT017950-RA or CylT019863-RA or CylT019866-RA or CylT021352-RA or CylT026847-RA or CylT026851-RA | -
Triacylglycerol acylhydrolase (20:5(5Z,8Z,11Z,14Z,17Z)/20:5(5Z,8Z,11Z,14Z,17Z)/18:2(9Z,12Z)) | H2O + Triacylglycerol (20:5(5Z,8Z,11Z,14Z,17Z)/20:5(5Z,8Z,11Z,14Z,17Z)/18:2(9Z,12Z)) => 1,2-Diacyl-sn-glycerol(20:5(5Z,8Z,11Z,14Z,17Z)/20:5(5Z,8Z,11Z,14Z,17Z)) + H+ + Linoleic acid (all cis C18:2) n-6 | cytosol | - | CylT006475-RA or CylT016048-RA or CylT016336-RA or CylT016585-RA or CylT017949-RA or CylT017950-RA or CylT019863-RA or CylT019866-RA or CylT021352-RA or CylT026847-RA or CylT026851-RA | -
Triacylglycerol acylhydrolase (20:5(5Z,8Z,11Z,14Z,17Z)/20:5(5Z,8Z,11Z,14Z,17Z)/18:3(6Z,9Z,12Z)) | H2O + Triacylglycerol (20:5(5Z,8Z,11Z,14Z,17Z)/20:5(5Z,8Z,11Z,14Z,17Z)/18:3(6Z,9Z,12Z)) => 1,2-Diacyl-sn-glycerol(20:5(5Z,8Z,11Z,14Z,17Z)/20:5(5Z,8Z,11Z,14Z,17Z)) + Gamma-linolenic acid + H+ | cytosol | - | CylT006475-RA or CylT016048-RA or CylT016336-RA or CylT016585-RA or CylT017949-RA or CylT017950-RA or CylT019863-RA or CylT019866-RA or CylT021352-RA or CylT026847-RA or CylT026851-RA | -
Triacylglycerol acylhydrolase (20:5(5Z,8Z,11Z,14Z,17Z)/20:5(5Z,8Z,11Z,14Z,17Z)/22:6(4Z,7Z,10Z,13Z,16Z,19Z)) | H2O + Triacylglycerol (20:5(5Z,8Z,11Z,14Z,17Z)/20:5(5Z,8Z,11Z,14Z,17Z)/22:6(4Z,7Z,10Z,13Z,16Z,19Z)) => 1,2-Diacyl-sn-glycerol(20:5(5Z,8Z,11Z,14Z,17Z)/20:5(5Z,8Z,11Z,14Z,17Z)) + Cervonic acid, C22:6 n-3 + H+ | cytosol | - | CylT006475-RA or CylT016048-RA or CylT016336-RA or CylT016585-RA or CylT017949-RA or CylT017950-RA or CylT019863-RA or CylT019866-RA or CylT021352-RA or CylT026847-RA or CylT026851-RA | -
Triacylglycerol acylhydrolase (14:0/20:5(5Z,8Z,11Z,14Z,17Z)/20:5(5Z,8Z,11Z,14Z,17Z)) | H2O + Triacylglycerol (14:0/20:5(5Z,8Z,11Z,14Z,17Z)/20:5(5Z,8Z,11Z,14Z,17Z)) => 1,2-Diacyl-sn-glycerol(14:0/20:5(5Z,8Z,11Z,14Z,17Z)) + H+ + Timnodonic acid C20:5, n-3 | cytosol | - | CylT006475-RA or CylT016048-RA or CylT016336-RA or CylT016585-RA or CylT017949-RA or CylT017950-RA or CylT019863-RA or CylT019866-RA or CylT021352-RA or CylT026847-RA or CylT026851-RA | -
Triacylglycerol acylhydrolase (18:1(9Z)/20:5(5Z,8Z,11Z,14Z,17Z)/20:5(5Z,8Z,11Z,14Z,17Z)) | H2O + Triacylglycerol (18:1(9Z)/20:5(5Z,8Z,11Z,14Z,17Z)/20:5(5Z,8Z,11Z,14Z,17Z)) => 1,2-Diacyl-sn-glycerol(18:1(9Z)/20:5(5Z,8Z,11Z,14Z,17Z)) + H+ + Timnodonic acid C20:5, n-3 | cytosol | - | CylT006475-RA or CylT016048-RA or CylT016336-RA or CylT016585-RA or CylT017949-RA or CylT017950-RA or CylT019863-RA or CylT019866-RA or CylT021352-RA or CylT026847-RA or CylT026851-RA | -
Triacylglycerol acylhydrolase (16:1(9Z)/20:5(5Z,8Z,11Z,14Z,17Z)/16:0) | H2O + Triacylglycerol (16:1(9Z)/20:5(5Z,8Z,11Z,14Z,17Z)/16:0) => 1,2-Diacyl-sn-glycerol(16:1(9Z)/20:5(5Z,8Z,11Z,14Z,17Z)) + H+ + Hexadecanoate (n-C16:0) | cytosol | - | CylT006475-RA or CylT016048-RA or CylT016336-RA or CylT016585-RA or CylT017949-RA or CylT017950-RA or CylT019863-RA or CylT019866-RA or CylT021352-RA or CylT026847-RA or CylT026851-RA | -
Triacylglycerol acylhydrolase (20:5(5Z,8Z,11Z,14Z,17Z)/20:5(5Z,8Z,11Z,14Z,17Z)/16:0) | H2O + Triacylglycerol (20:5(5Z,8Z,11Z,14Z,17Z)/20:5(5Z,8Z,11Z,14Z,17Z)/16:0) => 1,2-Diacyl-sn-glycerol(20:5(5Z,8Z,11Z,14Z,17Z)/20:5(5Z,8Z,11Z,14Z,17Z)) + H+ + Hexadecanoate (n-C16:0) | cytosol | - | CylT006475-RA or CylT016048-RA or CylT016336-RA or CylT016585-RA or CylT017949-RA or CylT017950-RA or CylT019863-RA or CylT019866-RA or CylT021352-RA or CylT026847-RA or CylT026851-RA | -
Triacylglycerol acylhydrolase (16:0/20:5(5Z,8Z,11Z,14Z,17Z)/20:5(5Z,8Z,11Z,14Z,17Z)) | H2O + Triacylglycerol (16:0/20:5(5Z,8Z,11Z,14Z,17Z)/20:5(5Z,8Z,11Z,14Z,17Z)) => 1,2-Diacyl-sn-glycerol(16:0/20:5(5Z,8Z,11Z,14Z,17Z)) + H+ + Timnodonic acid C20:5, n-3 | cytosol | - | CylT006475-RA or CylT016048-RA or CylT016336-RA or CylT016585-RA or CylT017949-RA or CylT017950-RA or CylT019863-RA or CylT019866-RA or CylT021352-RA or CylT026847-RA or CylT026851-RA | -
Triacylglycerol acylhydrolase (16:1(9Z)/20:5(5Z,8Z,11Z,14Z,17Z)/16:1(9Z)) | H2O + Triacylglycerol (16:1(9Z)/20:5(5Z,8Z,11Z,14Z,17Z)/16:1(9Z)) => 1,2-Diacyl-sn-glycerol(16:1(9Z)/20:5(5Z,8Z,11Z,14Z,17Z)) + H+ + Hexadecenoate (n-C16:1) | cytosol | - | CylT006475-RA or CylT016048-RA or CylT016336-RA or CylT016585-RA or CylT017949-RA or CylT017950-RA or CylT019863-RA or CylT019866-RA or CylT021352-RA or CylT026847-RA or CylT026851-RA | -
Triacylglycerol acylhydrolase (16:1(9Z)/16:1(9Z)/16:1(9Z)) | H2O + Triacylglycerol (16:1(9Z)/16:1(9Z)/16:1(9Z)) => 1,2-Diacyl-sn-glycerol (dihexadec-9-enoyl, n-C16:1) + H+ + Hexadecenoate (n-C16:1) | cytosol | - | CylT006475-RA or CylT016048-RA or CylT016336-RA or CylT016585-RA or CylT017949-RA or CylT017950-RA or CylT019863-RA or CylT019866-RA or CylT021352-RA or CylT026847-RA or CylT026851-RA | -
Triacylglycerol acylhydrolase (16:1(9Z)/20:5(5Z,8Z,11Z,14Z,17Z)/20:5(5Z,8Z,11Z,14Z,17Z)) | H2O + Triacylglycerol (16:1(9Z)/20:5(5Z,8Z,11Z,14Z,17Z)/20:5(5Z,8Z,11Z,14Z,17Z)) => 1,2-Diacyl-sn-glycerol(16:1(9Z)/20:5(5Z,8Z,11Z,14Z,17Z)) + H+ + Timnodonic acid C20:5, n-3 | cytosol | - | CylT006475-RA or CylT016048-RA or CylT016336-RA or CylT016585-RA or CylT017949-RA or CylT017950-RA or CylT019863-RA or CylT019866-RA or CylT021352-RA or CylT026847-RA or CylT026851-RA | -
Triacylglycerol acylhydrolase (20:5(5Z,8Z,11Z,14Z,17Z)/20:5(5Z,8Z,11Z,14Z,17Z)/20:4(5Z,8Z,11Z,14Z)) | H2O + Triacylglycerol (20:5(5Z,8Z,11Z,14Z,17Z)/20:5(5Z,8Z,11Z,14Z,17Z)/20:4(5Z,8Z,11Z,14Z)) => 1,2-Diacyl-sn-glycerol(20:5(5Z,8Z,11Z,14Z,17Z)/20:5(5Z,8Z,11Z,14Z,17Z)) + Arachidonic acid + H+ | cytosol | - | CylT006475-RA or CylT016048-RA or CylT016336-RA or CylT016585-RA or CylT017949-RA or CylT017950-RA or CylT019863-RA or CylT019866-RA or CylT021352-RA or CylT026847-RA or CylT026851-RA | -
Triacylglycerol acylhydrolase (20:5(5Z,8Z,11Z,14Z,17Z)/20:5(5Z,8Z,11Z,14Z,17Z)/20:5(5Z,8Z,11Z,14Z,17Z)) | H2O + Triacylglycerol (20:5(5Z,8Z,11Z,14Z,17Z)/20:5(5Z,8Z,11Z,14Z,17Z)/20:5(5Z,8Z,11Z,14Z,17Z)) => 1,2-Diacyl-sn-glycerol(20:5(5Z,8Z,11Z,14Z,17Z)/20:5(5Z,8Z,11Z,14Z,17Z)) + H+ + Timnodonic acid C20:5, n-3 | cytosol | - | CylT006475-RA or CylT016048-RA or CylT016336-RA or CylT016585-RA or CylT017949-RA or CylT017950-RA or CylT019863-RA or CylT019866-RA or CylT021352-RA or CylT026847-RA or CylT026851-RA | -
1-acylglycerol acylhydrolase (14:0) | 1-acylglycerol (14:0) + H2O => Glycerol + H+ + Tetradecanoate (n-C14:0) | cytosol | - | CylT002590-RA or CylT006475-RA or CylT019863-RA or CylT019866-RA or CylT026847-RA or CylT026851-RA | -
1-acylglycerol acylhydrolase (16:0) | 1-monoacylglycerol (16:0) + H2O => Glycerol + H+ + Hexadecanoate (n-C16:0) | cytosol | - | CylT002590-RA or CylT006475-RA or CylT019863-RA or CylT019866-RA or CylT026847-RA or CylT026851-RA | -
1-acylglycerol acylhydrolase (16:1(9Z)) | 1-acylglycerol (16:1(9Z)) + H2O => Glycerol + H+ + Hexadecenoate (n-C16:1) | cytosol | - | CylT002590-RA or CylT006475-RA or CylT019863-RA or CylT019866-RA or CylT026847-RA or CylT026851-RA | -
1-acylglycerol acylhydrolase (18:0) | 1-monoacylglycerol (18:0) + H2O => Glycerol + H+ + Octadecanoate (n-C18:0) | cytosol | - | CylT002590-RA or CylT006475-RA or CylT019863-RA or CylT019866-RA or CylT026847-RA or CylT026851-RA | -
1-acylglycerol acylhydrolase (18:1(9Z)) | 1-monoacylglycerol (18:1(9Z)) + H2O => Glycerol + H+ + Octadecenoate (n-C18:1) | cytosol | - | CylT002590-RA or CylT006475-RA or CylT019863-RA or CylT019866-RA or CylT026847-RA or CylT026851-RA | -
1-acylglycerol acylhydrolase (20:5(5Z,8Z,11Z,14Z,17Z)) | 1-acylglycerol (20:5(5Z,8Z,11Z,14Z,17Z)) + H2O => Glycerol + H+ + Timnodonic acid C20:5, n-3 | cytosol | - | CylT002590-RA or CylT006475-RA or CylT019863-RA or CylT019866-RA or CylT026847-RA or CylT026851-RA | -
1-acylglycerol acylhydrolase (22:6(4Z,7Z,10Z,13Z,16Z,19Z)) | 1-acylglycerol (22:6(4Z,7Z,10Z,13Z,16Z,19Z)) + H2O => Cervonic acid, C22:6 n-3 + Glycerol + H+ | cytosol | - | CylT002590-RA or CylT006475-RA or CylT019863-RA or CylT019866-RA or CylT026847-RA or CylT026851-RA | -
1-acylglycerol acylhydrolase (18:2(9Z,12Z)) | 1-acylglycerol (18:2(9Z,12Z)) + H2O => Glycerol + H+ + Linoleic acid (all cis C18:2) n-6 | cytosol | - | CylT002590-RA or CylT006475-RA or CylT019863-RA or CylT019866-RA or CylT026847-RA or CylT026851-RA | -
Triacylglycerol acylhydrolase (22:6(4Z,7Z,10Z,13Z,16Z,19Z)/20:5(5Z,8Z,11Z,14Z,17Z)/16:4(6Z,9Z,12Z,15Z)) | H2O + Triacylglycerol (22:6(4Z,7Z,10Z,13Z,16Z,19Z)/20:5(5Z,8Z,11Z,14Z,17Z)/16:4(6Z,9Z,12Z,15Z)) => (6Z,9Z,12Z,15Z)-hexadecatetraenoate (C16:4) + 1,2-Diacyl-sn-glycerol(22:6(4Z,7Z,10Z,13Z,16Z,19Z)/20:5(5Z,8Z,11Z,14Z,17Z)) + H+ | cytosol | - | CylT006475-RA or CylT016048-RA or CylT016336-RA or CylT016585-RA or CylT017949-RA or CylT017950-RA or CylT019863-RA or CylT019866-RA or CylT021352-RA or CylT026847-RA or CylT026851-RA | -
Triacylglycerol acylhydrolase (20:5(5Z,8Z,11Z,14Z,17Z)/20:5(5Z,8Z,11Z,14Z,17Z)/16:3(6Z,9Z,12Z)) | H2O + Triacylglycerol (20:5(5Z,8Z,11Z,14Z,17Z)/20:5(5Z,8Z,11Z,14Z,17Z)/16:3(6Z,9Z,12Z)) => (6Z,9Z,12Z)-hexadecatrienoate (C16:3) + 1,2-Diacyl-sn-glycerol(20:5(5Z,8Z,11Z,14Z,17Z)/20:5(5Z,8Z,11Z,14Z,17Z)) + H+ | cytosol | - | CylT006475-RA or CylT016048-RA or CylT016336-RA or CylT016585-RA or CylT017949-RA or CylT017950-RA or CylT019863-RA or CylT019866-RA or CylT021352-RA or CylT026847-RA or CylT026851-RA | -
Triacylglycerol acylhydrolase (20:5(5Z,8Z,11Z,14Z,17Z)/20:5(5Z,8Z,11Z,14Z,17Z)/16:4(6Z,9Z,12Z,15Z)) | H2O + Triacylglycerol (20:5(5Z,8Z,11Z,14Z,17Z)/20:5(5Z,8Z,11Z,14Z,17Z)/16:4(6Z,9Z,12Z,15Z)) => (6Z,9Z,12Z,15Z)-hexadecatetraenoate (C16:4) + 1,2-Diacyl-sn-glycerol(20:5(5Z,8Z,11Z,14Z,17Z)/20:5(5Z,8Z,11Z,14Z,17Z)) + H+ | cytosol | - | CylT006475-RA or CylT016048-RA or CylT016336-RA or CylT016585-RA or CylT017949-RA or CylT017950-RA or CylT019863-RA or CylT019866-RA or CylT021352-RA or CylT026847-RA or CylT026851-RA | -
Triacylglycerol acylhydrolase (16:1(9Z)/22:6(4Z,7Z,10Z,13Z,16Z,19Z)/16:4(6Z,9Z,12Z,15Z)) | H2O + Triacylglycerol (16:1(9Z)/22:6(4Z,7Z,10Z,13Z,16Z,19Z)/16:4(6Z,9Z,12Z,15Z)) => (6Z,9Z,12Z,15Z)-hexadecatetraenoate (C16:4) + 1,2-Diacyl-sn-glycerol(16:1(9Z)/22:6(4Z,7Z,10Z,13Z,16Z,19Z)) + H+ | cytosol | - | CylT006475-RA or CylT016048-RA or CylT016336-RA or CylT016585-RA or CylT017949-RA or CylT017950-RA or CylT019863-RA or CylT019866-RA or CylT021352-RA or CylT026847-RA or CylT026851-RA | -
Triacylglycerol acylhydrolase (16:1(9Z)/20:5(5Z,8Z,11Z,14Z,17Z)/16:4(6Z,9Z,12Z,15Z)) | H2O + Triacylglycerol (16:1(9Z)/20:5(5Z,8Z,11Z,14Z,17Z)/16:4(6Z,9Z,12Z,15Z)) => (6Z,9Z,12Z,15Z)-hexadecatetraenoate (C16:4) + 1,2-Diacyl-sn-glycerol(16:1(9Z)/20:5(5Z,8Z,11Z,14Z,17Z)) + H+ | cytosol | - | CylT006475-RA or CylT016048-RA or CylT016336-RA or CylT016585-RA or CylT017949-RA or CylT017950-RA or CylT019863-RA or CylT019866-RA or CylT021352-RA or CylT026847-RA or CylT026851-RA | -
Triacylglycerol acylhydrolase (14:0/20:5(5Z,8Z,11Z,14Z,17Z)/16:4(6Z,9Z,12Z,15Z)) | H2O + Triacylglycerol (14:0/20:5(5Z,8Z,11Z,14Z,17Z)/16:4(6Z,9Z,12Z,15Z)) => (6Z,9Z,12Z,15Z)-hexadecatetraenoate (C16:4) + 1,2-Diacyl-sn-glycerol(14:0/20:5(5Z,8Z,11Z,14Z,17Z)) + H+ | cytosol | - | CylT006475-RA or CylT016048-RA or CylT016336-RA or CylT016585-RA or CylT017949-RA or CylT017950-RA or CylT019863-RA or CylT019866-RA or CylT021352-RA or CylT026847-RA or CylT026851-RA | -
Triacylglycerol acylhydrolase (16:1(9Z)/16:1(9Z)/18:1(9Z)) | H2O + Triacylglycerol (16:1(9Z)/16:1(9Z)/18:1(9Z)) => 1,2-Diacyl-sn-glycerol (dihexadec-9-enoyl, n-C16:1) + H+ + Octadecenoate (n-C18:1) | cytosol | - | CylT006475-RA or CylT016048-RA or CylT016336-RA or CylT016585-RA or CylT017949-RA or CylT017950-RA or CylT019863-RA or CylT019866-RA or CylT021352-RA or CylT026847-RA or CylT026851-RA | -
Triacylglycerol acylhydrolase (16:1(9Z)/16:1(9Z)/16:0) | H2O + Triacylglycerol (16:1(9Z)/16:1(9Z)/16:0) => 1,2-Diacyl-sn-glycerol (dihexadec-9-enoyl, n-C16:1) + H+ + Hexadecanoate (n-C16:0) | cytosol | - | CylT006475-RA or CylT016048-RA or CylT016336-RA or CylT016585-RA or CylT017949-RA or CylT017950-RA or CylT019863-RA or CylT019866-RA or CylT021352-RA or CylT026847-RA or CylT026851-RA | -
Triacylglycerol acylhydrolase (16:1(9Z)/16:0/18:1(9Z)) | H2O + Triacylglycerol (16:1(9Z)/16:0/18:1(9Z)) => 1,2-Diacyl-sn-glycerol(16:1(9Z)/16:0) + H+ + Octadecenoate (n-C18:1) | cytosol | - | CylT006475-RA or CylT016048-RA or CylT016336-RA or CylT016585-RA or CylT017949-RA or CylT017950-RA or CylT019863-RA or CylT019866-RA or CylT021352-RA or CylT026847-RA or CylT026851-RA | -
Triacylglycerol acylhydrolase (16:1(9Z)/16:0/16:0) | H2O + Triacylglycerol (16:1(9Z)/16:0/16:0) => 1,2-Diacyl-sn-glycerol(16:1(9Z)/16:0) + H+ + Hexadecanoate (n-C16:0) | cytosol | - | CylT006475-RA or CylT016048-RA or CylT016336-RA or CylT016585-RA or CylT017949-RA or CylT017950-RA or CylT019863-RA or CylT019866-RA or CylT021352-RA or CylT026847-RA or CylT026851-RA | -
Triacylglycerol acylhydrolase (14:0/16:1(9Z)/16:1(9Z)) | H2O + Triacylglycerol (14:0/16:1(9Z)/16:1(9Z)) => 1,2-Diacyl-sn-glycerol(14:0/16:1(9Z)) + H+ + Hexadecenoate (n-C16:1) | cytosol | - | CylT006475-RA or CylT016048-RA or CylT016336-RA or CylT016585-RA or CylT017949-RA or CylT017950-RA or CylT019863-RA or CylT019866-RA or CylT021352-RA or CylT026847-RA or CylT026851-RA | -
Triacylglycerol acylhydrolase (14:0/16:1(9Z)/16:0) | H2O + Triacylglycerol (14:0/16:1(9Z)/16:0) => 1,2-Diacyl-sn-glycerol(14:0/16:1(9Z)) + H+ + Hexadecanoate (n-C16:0) | cytosol | - | CylT006475-RA or CylT016048-RA or CylT016336-RA or CylT016585-RA or CylT017949-RA or CylT017950-RA or CylT019863-RA or CylT019866-RA or CylT021352-RA or CylT026847-RA or CylT026851-RA | -
Triacylglycerol acylhydrolase (16:1(9Z)/16:0/20:5(5Z,8Z,11Z,14Z,17Z)) | H2O + Triacylglycerol (16:1(9Z)/16:0/20:5(5Z,8Z,11Z,14Z,17Z)) => 1,2-Diacyl-sn-glycerol(16:1(9Z)/16:0) + H+ + Timnodonic acid C20:5, n-3 | cytosol | - | CylT006475-RA or CylT016048-RA or CylT016336-RA or CylT016585-RA or CylT017949-RA or CylT017950-RA or CylT019863-RA or CylT019866-RA or CylT021352-RA or CylT026847-RA or CylT026851-RA | -
Triacylglycerol acylhydrolase (16:1(9Z)/20:5(5Z,8Z,11Z,14Z,17Z)/16:3(6Z,9Z,12Z)) | H2O + Triacylglycerol (16:1(9Z)/20:5(5Z,8Z,11Z,14Z,17Z)/16:3(6Z,9Z,12Z)) => (6Z,9Z,12Z)-hexadecatrienoate (C16:3) + 1,2-Diacyl-sn-glycerol(16:1(9Z)/20:5(5Z,8Z,11Z,14Z,17Z)) + H+ | cytosol | - | CylT006475-RA or CylT016048-RA or CylT016336-RA or CylT016585-RA or CylT017949-RA or CylT017950-RA or CylT019863-RA or CylT019866-RA or CylT021352-RA or CylT026847-RA or CylT026851-RA | -

Genes: CylT006475-RA, CylT016048-RA, CylT016336-RA, CylT016585-RA, CylT017949-RA, CylT017950-RA, CylT019863-RA, CylT019866-RA, CylT021352-RA, CylT026847-RA, CylT026851-RA, CylT002590-RA

Subsystem: Triacylglycerol degradation